superpathway of fatty acid biosynthesis II (plant) in an organism or community that the file does not name
Subsystem of Model Exported from COBRA Toolbox (duartetorreserick/Genome-scale_metabolic_reconstruction), a genome-scale metabolic model of an organism or community that the file does not name. It holds 33 reactions and 34 genes.
The model file names no subsystems; reactions are grouped by the subsystem or pathway that their identifiers have in BiGG, VMH, KEGG or MetaCyc, so a group may be only a fragment of its pathway.

- H+ + NADPH + an acetoacetyl-[acp] -> NADP+ + a (3R)-3-hydroxybutanoyl-[acp] in the cytosol. acetoacetyl-[acyl-carrier protein] reductase (EC 1.1.1.100, 2.3.1.85, 2.3.1.86), encoded by G_PHVUL.002G176201 [PHVUL.002G176201] or G_PHVUL.001G259400 [PHVUL.001G259400] or G_PHVUL.007G242800 [PHVUL.007G242800] or G_PHVUL.007G242900 [PHVUL.007G242900] or G_PHVUL.003G075700 [PHVUL.003G075700].
- H+ + NADH + a (2E)-oct-2-enoyl-[acp] -> NAD+ + an octanoyl-[acp] in the cytosol. Octanoyl-[acyl-carrier protein]:malonyl-CoA (EC 1.3.1.9), encoded by G_PHVUL.006G205400 [PHVUL.006G205400] or G_PHVUL.008G134300 [PHVUL.008G134300] or G_PHVUL.011G030400 [PHVUL.011G030400].
- H+ + a malonyl-[acp] + an octanoyl-[acp] -> CO2 + a soluble [acyl-carrier protein] + a 3-oxodecanoyl-[acp] in the cytosol. Octanoyl-[acyl-carrier protein]:malonyl-[acyl-carrier-protein] (EC 2.3.1.179, 2.3.1.41), encoded by G_PHVUL.002G194300 [PHVUL.002G194300] or G_PHVUL.002G300400 [PHVUL.002G300400] or G_PHVUL.007G154300 [PHVUL.007G154300].
- H+ + NADPH + a 3-oxodecanoyl-[acp] -> NADP+ + a (3R)-3-hydroxydecanoyl-[acp] in the cytosol. (3R)-3-Hydroxydecanoyl-[acyl-carrier-protein]:NADP+ oxidoreductase (EC 1.1.1.100, 2.3.1.85, 2.3.1.86), encoded by G_PHVUL.002G176201 [PHVUL.002G176201] or G_PHVUL.001G259400 [PHVUL.001G259400] or G_PHVUL.007G242800 [PHVUL.007G242800] or G_PHVUL.007G242900 [PHVUL.007G242900] or G_PHVUL.003G075700 [PHVUL.003G075700].
- a (3R)-3-hydroxydecanoyl-[acp] -> H2O + a (2E)-dec-2-enoyl-[acp] in the cytosol. (3R)-3-hydroxydecanoyl-[acyl-carrier protein] hydro-lyase (EC 2.3.1.85, 2.3.1.86, 4.2.1.59), encoded by G_PHVUL.002G207600 [PHVUL.002G207600] or G_PHVUL.006G207200 [PHVUL.006G207200].
- H+ + NADH + a (2E)-dec-2-enoyl-[acp] -> NAD+ + a decanoyl-[acp] in the cytosol. trans-delta2-decenoyl-[acp]-reductase (EC 1.3.1.9), encoded by G_PHVUL.006G205400 [PHVUL.006G205400] or G_PHVUL.008G134300 [PHVUL.008G134300] or G_PHVUL.011G030400 [PHVUL.011G030400].
- H+ + a malonyl-[acp] + a decanoyl-[acp] -> CO2 + a soluble [acyl-carrier protein] + a 3-oxododecanoyl-[acp] in the cytosol. Decanoyl-[acyl-carrier protein]:malonyl-[acyl-carrier-protein] (EC 2.3.1.179, 2.3.1.41), encoded by G_PHVUL.002G194300 [PHVUL.002G194300] or G_PHVUL.002G300400 [PHVUL.002G300400] or G_PHVUL.007G154300 [PHVUL.007G154300].
- H+ + NADPH + a 3-oxododecanoyl-[acp] -> NADP+ + a (3R)-3-hydroxydodecanoyl-[acp] in the cytosol. (3R)-3-Hydroxydodecanoyl-[acyl-carrier-protein]:NADP+ oxidoreductase (EC 1.1.1.100, 2.3.1.85, 2.3.1.86), encoded by G_PHVUL.002G176201 [PHVUL.002G176201] or G_PHVUL.001G259400 [PHVUL.001G259400] or G_PHVUL.007G242800 [PHVUL.007G242800] or G_PHVUL.007G242900 [PHVUL.007G242900] or G_PHVUL.003G075700 [PHVUL.003G075700].
- a (3R)-3-hydroxydodecanoyl-[acp] -> H2O + a (2E)-dodec-2-enoyl-[acp] in the cytosol. (3R)-3-Hydroxybutanoyl-[acyl-carrier-protein] hydro-lyase (EC 2.3.1.85, 2.3.1.86, 4.2.1.59), encoded by G_PHVUL.002G207600 [PHVUL.002G207600] or G_PHVUL.006G207200 [PHVUL.006G207200].
- H+ + NADH + a (2E)-dodec-2-enoyl-[acp] -> NAD+ + a dodecanoyl-[acp] in the cytosol. Dodecanoyl-[acyl-carrier protein]:malonyl-CoA (EC 1.3.1.9), encoded by G_PHVUL.006G205400 [PHVUL.006G205400] or G_PHVUL.008G134300 [PHVUL.008G134300] or G_PHVUL.011G030400 [PHVUL.011G030400].
- H+ + a malonyl-[acp] + a dodecanoyl-[acp] -> CO2 + a soluble [acyl-carrier protein] + a 3-oxotetradecanoyl-[acp] in the cytosol. dodecanoyl-[acyl-carrier-protein]:malonyl-[acyl-carrier-protein] (EC 2.3.1.179, 2.3.1.41, 2.3.1.85, 2.3.1.86), encoded by G_PHVUL.002G194300 [PHVUL.002G194300] or G_PHVUL.002G300400 [PHVUL.002G300400] or G_PHVUL.007G154300 [PHVUL.007G154300].
- H+ + NADPH + a 3-oxotetradecanoyl-[acp] -> NADP+ + a (3R)-3-hydroxytetradecanoyl-[acp] in the cytosol. (3R)-3-Hydroxytetradecanoyl-[acyl-carrier-protein]:NADP+ (EC 1.1.1.100, 2.3.1.85, 2.3.1.86), encoded by G_PHVUL.002G176201 [PHVUL.002G176201] or G_PHVUL.001G259400 [PHVUL.001G259400] or G_PHVUL.007G242800 [PHVUL.007G242800] or G_PHVUL.007G242900 [PHVUL.007G242900] or G_PHVUL.003G075700 [PHVUL.003G075700].
- a (3R)-3-hydroxytetradecanoyl-[acp] -> H2O + a (2E)-tetradec-2-enoyl-[acp] in the cytosol. (3R)-3-Hydroxypalmitoyl-[acyl-carrier-protein] hydro-lyase (EC 2.3.1.85, 2.3.1.86, 4.2.1.59), encoded by G_PHVUL.002G207600 [PHVUL.002G207600] or G_PHVUL.006G207200 [PHVUL.006G207200].
- H+ + NADH + a (2E)-tetradec-2-enoyl-[acp] -> NAD+ + a myristoyl-[acp] in the cytosol. enoyl-[acyl-carrier-protein] reductase (NADH) (n-C14:0) (EC 1.3.1.9), encoded by G_PHVUL.006G205400 [PHVUL.006G205400] or G_PHVUL.008G134300 [PHVUL.008G134300] or G_PHVUL.011G030400 [PHVUL.011G030400].
- H+ + a myristoyl-[acp] + a malonyl-[acp] -> CO2 + a 3-oxohexadecanoyl-[acp] + a soluble [acyl-carrier protein] in the cytosol. 3-oxo-palmitoyl-[acyl-carrier protein] synthase (EC 2.3.1.179, 2.3.1.41), encoded by G_PHVUL.002G194300 [PHVUL.002G194300] or G_PHVUL.002G300400 [PHVUL.002G300400] or G_PHVUL.007G154300 [PHVUL.007G154300].
- H+ + NADPH + a 3-oxohexadecanoyl-[acp] -> NADP+ + a (3R)-3-hydroxyhexadecanoyl-[acp] in the cytosol. 3-oxo-palmitoyl-[acyl-carrier protein] reductase (EC 1.1.1.100, 2.3.1.85, 2.3.1.86), encoded by G_PHVUL.002G176201 [PHVUL.002G176201] or G_PHVUL.001G259400 [PHVUL.001G259400] or G_PHVUL.007G242800 [PHVUL.007G242800] or G_PHVUL.007G242900 [PHVUL.007G242900] or G_PHVUL.003G075700 [PHVUL.003G075700].
- ATP + coenzyme A + laurate -> AMP + diphosphate + lauroyl-CoA in the cytosol. fatty-acid--CoA ligase (dodecanoate), peroxisomal (EC 6.2.1.3), encoded by G_PHVUL.006G213700 [PHVUL.006G213700] or G_PHVUL.006G122900 [PHVUL.006G122900] or G_PHVUL.003G111400 [PHVUL.003G111400] or G_PHVUL.003G251300 [PHVUL.003G251300].
- H+ + NADH + a (2E)-but-2-enoyl-[acp] -> NAD+ + a butanoyl-[acp] in the cytosol. crotonyl-[acp] reductase (EC 1.3.1.9), encoded by G_PHVUL.006G205400 [PHVUL.006G205400] or G_PHVUL.008G134300 [PHVUL.008G134300] or G_PHVUL.011G030400 [PHVUL.011G030400].
- H+ + a malonyl-[acp] + a butanoyl-[acp] -> CO2 + a soluble [acyl-carrier protein] + a 3-oxohexanoyl-[acp] in the cytosol. butyryl-[acyl-carrier protein]:malonyl-[acyl-carrier-protein] (EC 2.3.1.179, 2.3.1.41), encoded by G_PHVUL.002G194300 [PHVUL.002G194300] or G_PHVUL.002G300400 [PHVUL.002G300400] or G_PHVUL.007G154300 [PHVUL.007G154300].
- H+ + NADPH + a 3-oxohexanoyl-[acp] -> NADP+ + a (3R)-3-hydroxyhexanoyl-[acp] in the cytosol. (3R)-3-Hydroxyhexanoyl-[acyl-carrier-protein]:NADP+ oxidoreductase (EC 1.1.1.100, 2.3.1.85, 2.3.1.86), encoded by G_PHVUL.002G176201 [PHVUL.002G176201] or G_PHVUL.001G259400 [PHVUL.001G259400] or G_PHVUL.007G242800 [PHVUL.007G242800] or G_PHVUL.007G242900 [PHVUL.007G242900] or G_PHVUL.003G075700 [PHVUL.003G075700].
- a (3R)-3-hydroxyhexanoyl-[acp] -> H2O + a (2E)-hex-2-enoyl-[acp] in the cytosol. (3R)-3-Hydroxybutanoyl-[acyl-carrier-protein] hydro-lyase (EC 2.3.1.85, 2.3.1.86, 4.2.1.59), encoded by G_PHVUL.002G207600 [PHVUL.002G207600] or G_PHVUL.006G207200 [PHVUL.006G207200].
- H+ + NADH + a (2E)-hex-2-enoyl-[acp] -> NAD+ + a hexanoyl-[acp] in the cytosol. Hexanoyl-[acyl-carrier protein]:malonyl-CoA (EC 1.3.1.9), encoded by G_PHVUL.006G205400 [PHVUL.006G205400] or G_PHVUL.008G134300 [PHVUL.008G134300] or G_PHVUL.011G030400 [PHVUL.011G030400].
- H+ + a malonyl-[acp] + a hexanoyl-[acp] -> CO2 + a soluble [acyl-carrier protein] + a 3-oxooctanoyl-[acp] in the cytosol. hexanoyl-[acyl-carrier protein]:malonyl-[acyl-carrier-protein] (EC 2.3.1.179, 2.3.1.41), encoded by G_PHVUL.002G194300 [PHVUL.002G194300] or G_PHVUL.002G300400 [PHVUL.002G300400] or G_PHVUL.007G154300 [PHVUL.007G154300].
- H+ + NADPH + a 3-oxooctanoyl-[acp] -> NADP+ + a (3R)-3-hydroxyoctanoyl-[acp] in the cytosol. 3-oxo-octanoyl-[acyl-carrier protein] reductase (EC 1.1.1.100, 2.3.1.85, 2.3.1.86), encoded by G_PHVUL.002G176201 [PHVUL.002G176201] or G_PHVUL.001G259400 [PHVUL.001G259400] or G_PHVUL.007G242800 [PHVUL.007G242800] or G_PHVUL.007G242900 [PHVUL.007G242900] or G_PHVUL.003G075700 [PHVUL.003G075700].
- H+ + NADH + a (2E)-hexadec-2-enoyl-[acp] -> NAD+ + a palmitoyl-[acp] in the cytosol. enoyl-[acyl-carrier-protein] reductase (NADH) (n-C16:0) (EC 1.3.1.9), encoded by G_PHVUL.006G205400 [PHVUL.006G205400] or G_PHVUL.008G134300 [PHVUL.008G134300] or G_PHVUL.011G030400 [PHVUL.011G030400].
- H2O + a palmitoyl-[acp] -> H+ + palmitate + a soluble [acyl-carrier protein] in the cytosol. fatty-acyl-ACP hydrolase (EC 3.1.2.14), encoded by G_PHVUL.003G030100 [PHVUL.003G030100] or G_PHVUL.003G176200 [PHVUL.003G176200].
- ATP + coenzyme A + palmitate -> AMP + diphosphate + palmitoyl-CoA in the cytosol. Palmitate:CoA ligase (AMP-forming) (EC 6.2.1.3), encoded by G_PHVUL.002G297800 [PHVUL.002G297800] or G_PHVUL.002G164000 [PHVUL.002G164000] or G_PHVUL.006G005500 [PHVUL.006G005500] or G_PHVUL.006G057300 [PHVUL.006G057300] or G_PHVUL.006G005400 [PHVUL.006G005400] or G_PHVUL.007G212500 [PHVUL.007G212500] or G_PHVUL.007G054900 [PHVUL.007G054900] or G_PHVUL.008G163100 [PHVUL.008G163100] or G_PHVUL.008G115400 [PHVUL.008G115400] or G_PHVUL.011G049400 [PHVUL.011G049400] or G_PHVUL.011G020200 [PHVUL.011G020200] or G_PHVUL.009G124800 [PHVUL.009G124800] or G_PHVUL.003G010600 [PHVUL.003G010600] or G_PHVUL.003G036600 [PHVUL.003G036600] or G_PHVUL.010G148300 [PHVUL.010G148300].
- H+ + malonyl-CoA + a palmitoyl-[acp] -> coenzyme A + CO2 + a 3-oxooctadecanoyl-[acp] in the cytosol. Hexadecanoyl-[acyl-carrier-protein]:malonyl-[acyl-carrier-protein]  C-acyltransferase (EC 2.3.1.41), no gene assigned.
- H+ + NADPH + a 3-oxooctadecanoyl-[acp] -> a (3R)-3-hydroxyoctadecanoyl-[acp] + NADP+ in the cytosol. 3-oxo-stearoyl-[acyl-carrier protein] reductase (EC 1.1.1.100, 2.3.1.86), encoded by G_PHVUL.002G176201 [PHVUL.002G176201] or G_PHVUL.001G259400 [PHVUL.001G259400] or G_PHVUL.007G242800 [PHVUL.007G242800] or G_PHVUL.007G242900 [PHVUL.007G242900] or G_PHVUL.003G075700 [PHVUL.003G075700].
- a (3R)-3-hydroxyoctadecanoyl-[acp] -> H2O + a (2E)-octadec-2-enoyl-[acp] in the cytosol. 3-hydroxystearoyl-[acyl-carrier protein] dehydratase (EC 2.3.1.86, 4.2.1.59), encoded by G_PHVUL.002G207600 [PHVUL.002G207600] or G_PHVUL.006G207200 [PHVUL.006G207200].
- H+ + NADH + a (2E)-octadec-2-enoyl-[acp] -> NAD+ + a stearoyl-[acp] in the cytosol. rxn07579 (EC 1.3.1.9), encoded by G_PHVUL.006G205400 [PHVUL.006G205400] or G_PHVUL.008G134300 [PHVUL.008G134300] or G_PHVUL.011G030400 [PHVUL.011G030400].
- H2O + a stearoyl-[acp] -> H+ + stearate + a soluble [acyl-carrier protein] in the cytosol. fatty-acyl-ACP hydrolase (EC 3.1.2.14), encoded by G_PHVUL.003G030100 [PHVUL.003G030100] or G_PHVUL.003G176200 [PHVUL.003G176200].
- ATP + coenzyme A + stearate -> AMP + diphosphate + stearoyl-CoA in the cytosol. fatty-acid--CoA ligase (octadecanoate) (EC 6.2.1.3), encoded by G_PHVUL.002G297800 [PHVUL.002G297800] or G_PHVUL.002G164000 [PHVUL.002G164000] or G_PHVUL.006G005500 [PHVUL.006G005500] or G_PHVUL.006G057300 [PHVUL.006G057300] or G_PHVUL.006G005400 [PHVUL.006G005400] or G_PHVUL.007G212500 [PHVUL.007G212500] or G_PHVUL.007G054900 [PHVUL.007G054900] or G_PHVUL.008G163100 [PHVUL.008G163100] or G_PHVUL.008G115400 [PHVUL.008G115400] or G_PHVUL.011G049400 [PHVUL.011G049400] or G_PHVUL.011G020200 [PHVUL.011G020200] or G_PHVUL.009G124800 [PHVUL.009G124800] or G_PHVUL.003G010600 [PHVUL.003G010600] or G_PHVUL.003G036600 [PHVUL.003G036600] or G_PHVUL.010G148300 [PHVUL.010G148300].

Genes: G_PHVUL.002G207600, G_PHVUL.006G207200, G_PHVUL.002G176201, G_PHVUL.001G259400, G_PHVUL.007G242800, G_PHVUL.007G242900, G_PHVUL.003G075700, G_PHVUL.002G194300, G_PHVUL.002G300400, G_PHVUL.007G154300, G_PHVUL.006G205400, G_PHVUL.008G134300, G_PHVUL.011G030400, G_PHVUL.002G297800, G_PHVUL.002G164000, G_PHVUL.006G005500, G_PHVUL.006G057300, G_PHVUL.006G005400, G_PHVUL.007G212500, G_PHVUL.007G054900, G_PHVUL.008G163100, G_PHVUL.008G115400, G_PHVUL.011G049400, G_PHVUL.011G020200, G_PHVUL.009G124800, G_PHVUL.003G010600, G_PHVUL.003G036600, G_PHVUL.010G148300, G_PHVUL.003G030100, G_PHVUL.003G176200, G_PHVUL.006G213700, G_PHVUL.006G122900, G_PHVUL.003G111400, G_PHVUL.003G251300